553190.4 (emmamglass/PATHGENN): Propanoate metabolism
Organism: Gardnerella vaginalis 409-05
4 reactions and 4 genes.
The model file names no subsystems; reactions are grouped by the subsystem or pathway that their identifiers have in BiGG, VMH, KEGG or MetaCyc, so a group may be only a fragment of its pathway.
The model names genes by KEGG entries, such as gva:HMPREF0424_0623. These are probably homologs, not this organism's own genes.

reaction | equation | compartment | EC | gene rule | PMID
rxn28091_c: ATP:propanoate phosphotransferase | Propionate + ATP <=> ADP + Propionyl phosphate | cytosol | 2.7.2.1, 2.7.2.15 | gva:HMPREF0424_0623 | -
rxn28107_c: PTAALT-RXN | Phosphate + Propionyl-CoA <=> Propionyl phosphate + CoA | cytosol | 2.3.1.-, 2.3.1.222, 2.3.1.8 | gva:HMPREF0424_0624 | -
rxn00741_c: 2-Hydroxybutyrate:NAD+ oxidoreductase | 2-Hydroxybutyrate + NAD <=> NADH + H+ + 2-Oxobutyrate | cytosol | 1.1.1.27 | gva:HMPREF0424_0663 | -
rxn35425_c: 2-Oxobutanoate formate lyase | 2-Oxobutyrate + CoA <=> Propionyl-CoA + Formate | cytosol | 2.3.1.-, 2.3.1.54 | gva:HMPREF0424_0886 | -

Genes: gva:HMPREF0424_0886, gva:HMPREF0424_0624, gva:HMPREF0424_0623, gva:HMPREF0424_0663